Path2Models BMID000000142085: genome-scale metabolic model of Salmonella enterica subsp. enterica serovar Heidelberg str. B182
Generated automatically from KEGG and MetaCyc with the SuBliMinaL Toolbox for the Path2Models project (PMID 24180668). The file also holds 2080 placeholder transport steps without genes, one for each metabolite, which are not listed.

The model has 2217 reactions, 4098 metabolites and 1860 genes. Metabolites by compartment: intracellular 2033, extracellular 2032, biomass 33.
The model assigns no subsystems; reactions are grouped by the KEGG pathway of their KEGG reaction, so a group may be only a fragment of its pathway. Arrows are two-way because the pipeline did not curate directions.

Subsystems (reactions, genes):
- Reactions with no subsystem: 889, 583
- Purine metabolism: 105, 141
- Pyrimidine metabolism: 79, 82
- Arginine and proline metabolism: 55, 86
- Porphyrin and chlorophyll metabolism: 52, 61
- Amino sugar and nucleotide sugar metabolism: 51, 85
- Glycolysis / Gluconeogenesis: 47, 85
- Pyruvate metabolism: 44, 99
- Fatty acid biosynthesis: 43, 15
- Cysteine and methionine metabolism: 37, 46
- Glyoxylate and dicarboxylate metabolism: 35, 64
- Fructose and mannose metabolism: 34, 76
- Phenylalanine, tyrosine and tryptophan biosynthesis: 34, 45
- Methane metabolism: 33, 76
- Pentose phosphate pathway: 33, 71
- Fatty acid degradation: 33, 15
- Glycine, serine and threonine metabolism: 32, 60
- Starch and sucrose metabolism: 32, 43
- Alanine, aspartate and glutamate metabolism: 32, 58
- Carbon fixation pathways in prokaryotes: 31, 86
- Glycerophospholipid metabolism: 30, 46
- Galactose metabolism: 29, 46
- Ubiquinone and other terpenoid-quinone biosynthesis: 29, 33
- Nicotinate and nicotinamide metabolism: 29, 30
- Folate biosynthesis: 28, 28
- One carbon pool by folate: 27, 25
- Citrate cycle (TCA cycle): 26, 61
- Pentose and glucuronate interconversions: 25, 45
- Fatty acid elongation: 25, 12
- Valine, leucine and isoleucine biosynthesis: 24, 35
- Aminoacyl-tRNA biosynthesis: 23, 53
- Lipopolysaccharide biosynthesis: 23, 31
- Glutathione metabolism: 22, 31
- Butanoate metabolism: 22, 41
- Pantothenate and CoA biosynthesis: 22, 45
- Propanoate metabolism: 21, 41
- Tyrosine metabolism: 21, 23
- Nitrogen metabolism: 21, 35
- Carbon fixation in photosynthetic organisms: 20, 47
- Histidine metabolism: 19, 24
- Biotin metabolism: 19, 18
- Valine, leucine and isoleucine degradation: 18, 14
- Vitamin B6 metabolism: 18, 17
- Terpenoid backbone biosynthesis: 16, 23
- Lysine biosynthesis: 16, 27
- Ascorbate and aldarate metabolism: 15, 36
- Sulfur metabolism: 14, 25
- Peptidoglycan biosynthesis: 14, 23
- Selenocompound metabolism: 14, 23
- Thiamine metabolism: 14, 16
- Riboflavin metabolism: 13, 16
- Glycerolipid metabolism: 12, 21
- Phenylalanine metabolism: 11, 14
- Biosynthesis of unsaturated fatty acids: 10, 15
- Cyanoamino acid metabolism: 10, 16
- Benzoate degradation: 9, 10
- Tryptophan metabolism: 8, 9
- beta-Alanine metabolism: 8, 13
- Chlorocyclohexane and chlorobenzene degradation: 8, 1
- Streptomycin biosynthesis: 8, 14
- D-Glutamine and D-glutamate metabolism: 7, 20
- Lysine degradation: 6, 6
- alpha-Linolenic acid metabolism: 6, 6
- Lipoic acid metabolism: 6, 4
- Steroid degradation: 6, 0
- Inositol phosphate metabolism: 5, 5
- Taurine and hypotaurine metabolism: 5, 15
- C5-Branched dibasic acid metabolism: 5, 19
- Aminobenzoate degradation: 4, 5
- Geraniol degradation: 4, 3
- Xylene degradation: 4, 5
- Phosphonate and phosphinate metabolism: 4, 6
- Polyketide sugar unit biosynthesis: 4, 10
- Ether lipid metabolism: 4, 1
- Arachidonic acid metabolism: 4, 3
- Naphthalene degradation: 4, 4
- Nitrotoluene degradation: 4, 9
- Phenylpropanoid biosynthesis: 4, 2
- Biosynthesis of siderophore group nonribosomal peptides: 3, 8
- Glucosinolate biosynthesis: 3, 4
- Dioxin degradation: 3, 5
- Butirosin and neomycin biosynthesis: 3, 3
- Toluene degradation: 3, 2
- Novobiocin biosynthesis: 2, 4
- Isoquinoline alkaloid biosynthesis: 2, 2
- Tropane, piperidine and pyridine alkaloid biosynthesis: 2, 4
- Fluorobenzoate degradation: 2, 1
- D-Alanine metabolism: 2, 8
- Sphingolipid metabolism: 2, 2
- Chloroalkane and chloroalkene degradation: 2, 3
- Limonene and pinene degradation: 2, 2
- Caprolactam degradation: 2, 2
- Retinol metabolism: 2, 2
- Synthesis and degradation of ketone bodies: 1, 1
- Benzoxazinoid biosynthesis: 1, 3
- Biosynthesis of vancomycin group antibiotics: 1, 4
- Tetracycline biosynthesis: 1, 4
- Aflatoxin biosynthesis: 1, 4
- Biosynthesis of type II polyketide products: 1, 1
- Linoleic acid metabolism: 1, 1
- Zeatin biosynthesis: 1, 1
- Biosynthesis of ansamycins: 1, 4
- Ethylbenzene degradation: 1, 3
- Polycyclic aromatic hydrocarbon degradation: 1, 1

Biomass reaction BIOMASS_REACTION: glycine + L-tyrosine zwitterion + L-aspartate(1-) + L-lysinium(1+) + L-threonine zwitterion + L-isoleucine zwitterion + L-leucine zwitterion + L-valine zwitterion + L-argininium(1+) + L-asparagine zwitterion + glutamate(1-) + L-glutamine zwitterion + L-proline + L-histidine zwitterion + L-alanine zwitterion + L-serine + L-cysteine zwitterion + L-methionine zwitterion + L-phenylalanine + L-tryptophan zwitterion + AMP + GMP(3-) + CMP + UMP(2-) + dAMP + dGMP(2-) + dCMP(2-) + dTMP + glycogen + ATP => ADP + phosphate + biomass